EMBL GEMs Agrobacterium fabrum str C58: Transport, Inner Membrane (part 1 of 2)
Organism: Agrobacterium fabrum str C58
146 reactions and 150 genes.
The model file names no subsystems; reactions are grouped by the subsystem or pathway that their identifiers have in BiGG, VMH, KEGG or MetaCyc, so a group may be only a fragment of its pathway.

1. 1,2 diacylglycerol transport via flipping (periplasm to cytoplasm, n-C16:1)
   1,2-Diacyl-sn-glycerol (dihexadec-9-enoyl, n-C16:1) [periplasm] -> 1,2-Diacyl-sn-glycerol (dihexadec-9-enoyl, n-C16:1) [cytosol]

2. 1,2 diacylglycerol transport via flipping (periplasm to cytoplasm, n-C18:1)
   1,2-Diacyl-sn-glycerol (dioctadec-11-enoyl, n-C18:1) [periplasm] -> 1,2-Diacyl-sn-glycerol (dioctadec-11-enoyl, n-C18:1) [cytosol]

3. 1,4-alpha-D-glucan transport via ABC system (periplasm)
   ATP [cytosol] + H2O [cytosol] + 1,4-alpha-D-glucan [periplasm] -> 1,4-alpha-D-glucan [cytosol] + ADP [cytosol] + H+ [cytosol] + Phosphate [cytosol]

4. 2DHGLCNkt tpp
   H+ [periplasm] + 2-Dehydro-D-gluconate [periplasm] -> H+ [cytosol] + 2-Dehydro-D-gluconate [cytosol]

5. DHCINM transport via diffusion   periplasm
   3,4-Dihydroxy-trans-cinnamate [periplasm] <-> 3,4-Dihydroxy-trans-cinnamate [cytosol]

6. 4-hydroxybenzoaldehyde transport in via proton symport  (periplasm)
   H+ [periplasm] + 4-Hydroxybenzaldehyde [periplasm] -> H+ [cytosol] + 4-Hydroxybenzaldehyde [cytosol]

7. 4 hydroxyphenylacetate transport in via proton symport periplasm
   H+ [periplasm] + 4-Hydroxyphenylacetate [periplasm] -> H+ [cytosol] + 4-Hydroxyphenylacetate [cytosol]
   Genes: NP_355543.1 or NP_355642.2

8. Acetate reversible transport via proton symport (periplasm)
   Acetate [periplasm] + H+ [periplasm] <-> Acetate [cytosol] + H+ [cytosol]
   Genes: NP_357307.1

9. Adenosine transport in via proton symport (periplasm)
   Adenosine [periplasm] + H+ [periplasm] <-> Adenosine [cytosol] + H+ [cytosol]

10. 2-oxoglutarate reversible transport via symport (periplasm)
   2-Oxoglutarate [periplasm] + H+ [periplasm] <-> 2-Oxoglutarate [cytosol] + H+ [cytosol]
   Genes: NP_355439.2 or NP_356625.2

11. D-alanyl-D-alanine (DalaDala) transport via ABC system (periplasm)
   ATP [cytosol] + H2O [cytosol] + D-Alanyl-D-alanine [periplasm] -> ADP [cytosol] + D-Alanyl-D-alanine [cytosol] + H+ [cytosol] + Phosphate [cytosol]
   Genes: (NP_355464.2 and NP_355965.2 and NP_356042.1 and NP_357151.2 and NP_357152.1) or (NP_355464.2 and NP_355965.2 and NP_357151.2 and NP_357152.1 and NP_357154.2) or (NP_355965.2 and NP_356042.1 and NP_356224.1 and NP_357151.2 and NP_357152.1) or (NP_355965.2 and NP_356224.1 and NP_357151.2 and NP_357152.1 and NP_357154.2) or (NP_355965.2 and NP_356529.1 and NP_356531.1 and NP_356532.1 and NP_356533.1) or (NP_356529.1 and NP_356531.1 and NP_356533.1 and NP_396187.2 and NP_396189.1)

12. L-arabinose transport via proton antiport (periplasm)
   L-Arabinose [cytosol] + H+ [periplasm] -> H+ [cytosol] + L-Arabinose [periplasm]
   Genes: NP_356362.2

13. L-asparagine reversible transport via proton symport (periplasm)
   L-Asparagine [periplasm] + H+ [periplasm] <-> L-Asparagine [cytosol] + H+ [cytosol]
   Genes: NP_356830.1

14. L-aspartate transport via ABC system (periplasm), EC 3.6.3.21
   ATP [cytosol] + H2O [cytosol] + L-Aspartate [periplasm] -> ADP [cytosol] + L-Aspartate [cytosol] + H+ [cytosol] + Phosphate [cytosol]
   Genes: (NP_354575.2 and NP_354576.2 and NP_354577.1 and NP_354578.1) or (NP_356371.1 and NP_356372.1 and NP_356419.2 and NP_357358.1)

15. Aspartate transport via proton symport (2 H) (periplasm)
   L-Aspartate [periplasm] + 2 H+ [periplasm] -> L-Aspartate [cytosol] + 2 H+ [cytosol]
   Genes: NP_357307.1

16. Butanol transport via proton symport (periplasm)
   H+ [periplasm] + Butanol [periplasm] <-> H+ [cytosol] + Butanol [cytosol]

17. Butanesulfonate transport via ABC system (periplasm)
   ATP [cytosol] + H2O [cytosol] + Butanesulfonate [periplasm] -> ADP [cytosol] + Butanesulfonate [cytosol] + H+ [cytosol] + Phosphate [cytosol]
   Genes: NP_396604.2 and NP_396605.1 and NP_396606.2

18. Benzyl alcohol transport in via proton symport (periplasm)
   H+ [periplasm] + Benzyl alcohol [periplasm] -> H+ [cytosol] + Benzyl alcohol [cytosol]

19. Benzoate transport in via proton symport (periplasm)
   H+ [periplasm] + Benzoate [periplasm] -> H+ [cytosol] + Benzoate [cytosol]
   Genes: NP_355471.2 or NP_357307.1

20. L-Cysteinylglycine (Cys-Gly) transport via ABC system (periplasm)
   ATP [cytosol] + H2O [cytosol] + Cys-Gly [periplasm] -> ADP [cytosol] + Cys-Gly [cytosol] + H+ [cytosol] + Phosphate [cytosol]
   Genes: (NP_355965.2 and NP_356529.1 and NP_356531.1 and NP_356532.1 and NP_356533.1) or (NP_356529.1 and NP_356531.1 and NP_356533.1 and NP_396187.2 and NP_396189.1)

21. Choline transport via ABC system (periplasm)
   ATP [cytosol] + H2O [cytosol] + Choline [periplasm] -> ADP [cytosol] + Choline [cytosol] + H+ [cytosol] + Phosphate [cytosol]
   Genes: NP_353230.2 and NP_353231.1 and NP_353232.2 and NP_353233.1

22. CO2 transporter via diffusion (periplasm)
   CO2 [periplasm] <-> CO2 [cytosol]
   Genes: none (spontaneous)

23. L-carnitine transport via ABC system (periplasm)
   ATP [cytosol] + H2O [cytosol] + L-Carnitine [periplasm] -> ADP [cytosol] + L-Carnitine [cytosol] + H+ [cytosol] + Phosphate [cytosol]
   Genes: (NP_353914.2 and NP_396148.2 and NP_396149.1) or (NP_356820.1 and NP_396148.2 and NP_396149.1)

24. L-carnitine outward transport (H+ antiport)
   L-Carnitine [periplasm] + H+ [periplasm] <-> L-Carnitine [cytosol] + H+ [cytosol]
   Genes: NP_355116.1 or NP_356328.2

25. D-carnitine transport via ABC system (periplasm)
   ATP [cytosol] + H2O [cytosol] + D-Carnitine [periplasm] -> ADP [cytosol] + D-Carnitine [cytosol] + H+ [cytosol] + Phosphate [cytosol]
   Genes: (NP_353914.2 and NP_396148.2 and NP_396149.1) or (NP_356820.1 and NP_396148.2 and NP_396149.1)

26. D-carnitine outward transport (H+ antiport)
   D-Carnitine [periplasm] + H+ [periplasm] <-> D-Carnitine [cytosol] + H+ [cytosol]
   Genes: NP_355116.1 or NP_356328.2

27. Chromate transport via ABC system (periplasm)
   ATP [cytosol] + H2O [cytosol] + Chromate [periplasm] -> ADP [cytosol] + H+ [cytosol] + Phosphate [cytosol] + Chromate [cytosol]
   Genes: NP_353842.2 and NP_353843.2 and NP_353844.1 and NP_353845.2

28. Crotonobetaine transport via ABC system (periplasm)
   ATP [cytosol] + H2O [cytosol] + Crotonobetaine [periplasm] -> ADP [cytosol] + Crotonobetaine [cytosol] + H+ [cytosol] + Phosphate [cytosol]
   Genes: (NP_353914.2 and NP_396148.2 and NP_396149.1) or (NP_356820.1 and NP_396148.2 and NP_396149.1)

29. Cronobetaine outward transport (H+ antiport)
   Crotonobetaine [periplasm] + H+ [periplasm] <-> Crotonobetaine [cytosol] + H+ [cytosol]
   Genes: NP_355116.1 or NP_356328.2

30. Cytidine transport in via proton symport (periplasm)
   Cytidine [periplasm] + H+ [periplasm] <-> Cytidine [cytosol] + H+ [cytosol]

31. D-alanine transport in via proton symport (periplasm)
   D-Alanine [periplasm] + H+ [periplasm] -> D-Alanine [cytosol] + H+ [cytosol]

32. D-arabinose transport via proton antiport (periplasm)
   H+ [periplasm] + D Arabinose [cytosol] -> H+ [cytosol] + D Arabinose [periplasm]
   Genes: NP_355922.1 or NP_356362.2

33. 1-deoxy-d-xyluose transport
   H+ [periplasm] + 1-deoxy-D-xylulose [periplasm] -> 1-deoxy-D-xylulose [cytosol] + H+ [cytosol]

34. Ethanesulfonate transport via ABC system (periplasm)
   ATP [cytosol] + H2O [cytosol] + Ethanesulfonate [periplasm] -> ADP [cytosol] + Ethanesulfonate [cytosol] + H+ [cytosol] + Phosphate [cytosol]
   Genes: (NP_354864.2 and NP_396605.1 and NP_396606.2) or (NP_396604.2 and NP_396605.1 and NP_396606.2)

35. Ethanol reversible transport via diffusion (periplasm)
   Ethanol [periplasm] <-> Ethanol [cytosol]
   Genes: none (spontaneous)

36. Fatty-acid--CoA ligase (isobutanoate transport via vectoral Co-A coupling)
   ATP [cytosol] + Coenzyme A [cytosol] + H+ [periplasm] + Isobutyrate [periplasm] -> AMP [cytosol] + H+ [cytosol] + Diphosphate [cytosol] + Isobutyryl-CoA [cytosol]
   Genes: NP_354659.1

37. Fatty-acid--CoA ligase (butanoate transport via vectoral Co-A coupling)
   ATP [cytosol] + Coenzyme A [cytosol] + Butyrate (n-C4:0) [periplasm] + H+ [periplasm] -> AMP [cytosol] + Butanoyl-CoA [cytosol] + H+ [cytosol] + Diphosphate [cytosol]
   Genes: NP_354659.1

38. Fatty-acid--CoA ligase (isovalerate transport via vectoral Co-A coupling)
   ATP [cytosol] + Coenzyme A [cytosol] + H+ [periplasm] + 3-Methylbutanoic acid [periplasm] -> AMP [cytosol] + H+ [cytosol] + Diphosphate [cytosol] + Isovaleryl-CoA [cytosol]
   Genes: NP_354659.1

39. Iron (II) transport via ABC system (GTP) (periplasm)
   GTP [cytosol] + H2O [cytosol] + Fe2+ [periplasm] -> Fe2+ [cytosol] + GDP [cytosol] + H+ [cytosol] + Phosphate [cytosol]
   Genes: NP_355711.2

40. Iron (III) transport via ABC system (GTP) (periplasm)
   GTP [cytosol] + H2O [cytosol] + Fe3+ [periplasm] -> Fe3+ [cytosol] + GDP [cytosol] + H+ [cytosol] + Phosphate [cytosol]
   Genes: NP_355711.2

41. Ferulate transport via diffusion   periplasm
   Ferulate [periplasm] <-> Ferulate [cytosol]

42. D-fructose transport via PEP:Pyr PTS (periplasm)
   Phosphoenolpyruvate [cytosol] + D-Fructose [periplasm] -> D-Fructose 1-phosphate [cytosol] + Pyruvate [cytosol]

43. Fumarate transport via proton symport (2 H) (periplasm)
   Fumarate [periplasm] + 2 H+ [periplasm] -> Fumarate [cytosol] + 2 H+ [cytosol]
   Genes: NP_357307.1

44. Sn-glycerol-3-phosphocholine transport via ABC system (periplasm)
   ATP [cytosol] + H2O [cytosol] + Sn-Glycero-3-phosphocholine [periplasm] -> ADP [cytosol] + Sn-Glycero-3-phosphocholine [cytosol] + H+ [cytosol] + Phosphate [cytosol]
   Genes: (NP_353339.1 and NP_357414.1 and NP_357415.2 and NP_357416.1) or (NP_356405.1 and NP_357414.1 and NP_357415.2 and NP_357416.1) or (NP_357368.1 and NP_357414.1 and NP_357415.2 and NP_357416.1) or (NP_357414.1 and NP_357415.2 and NP_357416.1 and NP_357499.2)

45. Sn-glycerol-3-phosphoethanolamine transport via ABC system (periplasm)
   ATP [cytosol] + H2O [cytosol] + Sn-Glycero-3-phosphoethanolamine [periplasm] -> ADP [cytosol] + Sn-Glycero-3-phosphoethanolamine [cytosol] + H+ [cytosol] + Phosphate [cytosol]
   Genes: (NP_353339.1 and NP_357414.1 and NP_357415.2 and NP_357416.1) or (NP_356405.1 and NP_357414.1 and NP_357415.2 and NP_357416.1) or (NP_357368.1 and NP_357414.1 and NP_357415.2 and NP_357416.1) or (NP_357414.1 and NP_357415.2 and NP_357416.1 and NP_357499.2)

46. Sn-glycerol-3-phosphoglycerol transport via ABC system (periplasm)
   ATP [cytosol] + H2O [cytosol] + Glycerophosphoglycerol [periplasm] -> ADP [cytosol] + Glycerophosphoglycerol [cytosol] + H+ [cytosol] + Phosphate [cytosol]
   Genes: (NP_353339.1 and NP_357414.1 and NP_357415.2 and NP_357416.1) or (NP_356405.1 and NP_357414.1 and NP_357415.2 and NP_357416.1) or (NP_357368.1 and NP_357414.1 and NP_357415.2 and NP_357416.1) or (NP_357414.1 and NP_357415.2 and NP_357416.1 and NP_357499.2)

47. Sn-glycerol-3-phosphoethanolamine transport via ABC system (periplasm)
   ATP [cytosol] + H2O [cytosol] + Sn-Glycero-3-phospho-1-inositol [periplasm] -> ADP [cytosol] + Sn-Glycero-3-phospho-1-inositol [cytosol] + H+ [cytosol] + Phosphate [cytosol]
   Genes: (NP_353339.1 and NP_357414.1 and NP_357415.2 and NP_357416.1) or (NP_356405.1 and NP_357414.1 and NP_357415.2 and NP_357416.1) or (NP_357368.1 and NP_357414.1 and NP_357415.2 and NP_357416.1) or (NP_357414.1 and NP_357415.2 and NP_357416.1 and NP_357499.2)

48. Sn-glycerol-3-phosphoserine transport via ABC system (periplasm)
   ATP [cytosol] + H2O [cytosol] + Glycerophosphoserine [periplasm] -> ADP [cytosol] + Glycerophosphoserine [cytosol] + H+ [cytosol] + Phosphate [cytosol]
   Genes: (NP_353339.1 and NP_357414.1 and NP_357415.2 and NP_357416.1) or (NP_356405.1 and NP_357414.1 and NP_357415.2 and NP_357416.1) or (NP_357368.1 and NP_357414.1 and NP_357415.2 and NP_357416.1) or (NP_357414.1 and NP_357415.2 and NP_357416.1 and NP_357499.2)

49. D-galactose transport via ABC system (periplasm), EC 3.6.3.17
   ATP [cytosol] + H2O [cytosol] + D-Galactose [periplasm] -> ADP [cytosol] + D-Galactose [cytosol] + H+ [cytosol] + Phosphate [cytosol]
   Genes: (NP_353100.1 and NP_357379.1 and NP_357380.1 and NP_357382.1) or (NP_357379.1 and NP_357380.1 and NP_357381.1 and NP_357382.1)

50. L-galactonate transport via proton symport (periplasm)
   L-Galactonate [periplasm] + H+ [periplasm] -> L-Galactonate [cytosol] + H+ [cytosol]

51. D-galacturonate transport via proton symport, reversible (periplasm)
   D-Galacturonate [periplasm] + H+ [periplasm] <-> D-Galacturonate [cytosol] + H+ [cytosol]
   Genes: NP_357447.1

52. D-glucose transport via ABC system (periplasm), EC 3.6.3.17
   ATP [cytosol] + H2O [cytosol] + D-Glucose [periplasm] -> ADP [cytosol] + D-Glucose [cytosol] + H+ [cytosol] + Phosphate [cytosol]
   Genes: NP_355454.1 and NP_357253.1 and NP_357254.1 and NP_357255.2

53. D-glucuronate transport via proton symport, reversible (periplasm)
   D-Glucuronate [periplasm] + H+ [periplasm] <-> D-Glucuronate [cytosol] + H+ [cytosol]
   Genes: NP_357447.1

54. L-glutamate transport via ABC system (periplasm), EC 3.6.3.21
   ATP [cytosol] + H2O [cytosol] + L-Glutamate [periplasm] -> ADP [cytosol] + L-Glutamate [cytosol] + H+ [cytosol] + Phosphate [cytosol]
   Genes: (NP_354575.2 and NP_354576.2 and NP_354577.1 and NP_354578.1) or (NP_356371.1 and NP_356372.1 and NP_356419.2 and NP_357358.1)

55. Glycine betaine transport via ABC system (periplasm)
   ATP [cytosol] + H2O [cytosol] + Glycine betaine [periplasm] -> ADP [cytosol] + Glycine betaine [cytosol] + H+ [cytosol] + Phosphate [cytosol]
   Genes: (NP_355235.1 and NP_355236.2 and NP_355237.2) or (NP_353230.2 and NP_353231.1 and NP_353232.2 and NP_353233.1)

56. Glycine betaine transport via proton symport (periplasm)
   Glycine betaine [periplasm] + H+ [periplasm] -> Glycine betaine [cytosol] + H+ [cytosol]
   Genes: NP_356328.2

57. Sn-Glycerol 2-phosphate transport via ABC system (periplasm)
   ATP [cytosol] + H2O [cytosol] + Glycerol 2-phosphate [periplasm] -> ADP [cytosol] + Glycerol 2-phosphate [cytosol] + H+ [cytosol] + Phosphate [cytosol]
   Genes: (NP_353339.1 and NP_357414.1 and NP_357415.2 and NP_357416.1) or (NP_356405.1 and NP_357414.1 and NP_357415.2 and NP_357416.1) or (NP_357368.1 and NP_357414.1 and NP_357415.2 and NP_357416.1)

58. Sn-Glycerol 3-phosphate transport via ABC system (periplasm), EC 3.6.3.20
   ATP [cytosol] + H2O [cytosol] + Glycerol 3-phosphate [periplasm] -> ADP [cytosol] + Glycerol 3-phosphate [cytosol] + H+ [cytosol] + Phosphate [cytosol]
   Genes: (NP_353339.1 and NP_357414.1 and NP_357415.2 and NP_357416.1) or (NP_356405.1 and NP_357414.1 and NP_357415.2 and NP_357416.1) or (NP_357368.1 and NP_357414.1 and NP_357415.2 and NP_357416.1) or (NP_357414.1 and NP_357415.2 and NP_357416.1 and NP_357499.2)

59. Glycolate transport via proton symport, reversible (periplasm)
   Glycolate [periplasm] + H+ [periplasm] <-> Glycolate [cytosol] + H+ [cytosol]
   Genes: NP_356238.1

60. Glycerol transport via channel (periplasm)
   Glycerol [cytosol] <-> Glycerol [periplasm]
   Genes: none (spontaneous)

61. Guanosine transport in via proton symport (periplasm)
   Guanosine [periplasm] + H+ [periplasm] -> Guanosine [cytosol] + H+ [cytosol]

62. H2O transport via diffusion (periplasm)
   H2O [periplasm] <-> H2O [cytosol]
   Genes: NP_396294.1 (can also be spontaneous)

63. Hexanoate transport via proton symport, reversible (periplasm)
   H+ [periplasm] + Hexanoate (n-C6:0) [periplasm] <-> H+ [cytosol] + Hexanoate (n-C6:0) [cytosol]

64. L-histidine transport via ABC system (periplasm), EC 3.6.3.21
   ATP [cytosol] + H2O [cytosol] + L-Histidine [periplasm] -> ADP [cytosol] + H+ [cytosol] + L-Histidine [cytosol] + Phosphate [cytosol]
   Genes: (NP_355913.1 and NP_396417.1) or (NP_354575.2 and NP_354576.2 and NP_354577.1 and NP_354578.1)

65. H+/K+ gastric/non-gastric P-ATPase and ABC ATPase (periplasm), EC 3.6.3.12
   ATP [cytosol] + H2O [cytosol] + Potassium [periplasm] -> ADP [cytosol] + Potassium [cytosol] + Phosphate [cytosol] + H+ [periplasm]
   Genes: NP_356833.1 and NP_356834.2 and NP_356835.1

66. L-isoleucine transport via ABC system (periplasm)
   ATP [cytosol] + H2O [cytosol] + L-Isoleucine [periplasm] -> ADP [cytosol] + H+ [cytosol] + L-Isoleucine [cytosol] + Phosphate [cytosol]
   Genes: (NP_354575.2 and NP_354576.2 and NP_354577.1 and NP_354578.1) or (NP_354417.1 and NP_354418.2 and NP_354420.2 and NP_396458.1 and NP_396459.1) or (NP_355232.1 and NP_355375.1 and NP_355376.2 and NP_355377.1 and NP_355378.1)

67. Indole transport via proton symport, irreversible (periplasm)
   H+ [cytosol] + Indole [cytosol] -> H+ [periplasm] + Indole [periplasm]
   Genes: NP_357399.2 or (NP_355491.1 and NP_357399.2)

68. Isethionate transport via ABC system (periplasm)
   ATP [cytosol] + H2O [cytosol] + Isethionic acid [periplasm] -> ADP [cytosol] + H+ [cytosol] + Isethionic acid [cytosol] + Phosphate [cytosol]
   Genes: (NP_354864.2 and NP_396605.1 and NP_396606.2) or (NP_396604.2 and NP_396605.1 and NP_396606.2)

69. KDO(2)-lipid IV A transport via ABC system (periplasm)
   ATP [cytosol] + H2O [cytosol] + KDO(2)-lipid IV(A) [cytosol] -> ADP [cytosol] + H+ [cytosol] + Phosphate [cytosol] + KDO(2)-lipid IV(A) [periplasm]
   Genes: NP_354722.2 or NP_356060.1 or NP_356877.1

70. Lactose transport via proton aniport (periplasm)
   Lactose [cytosol] + H+ [periplasm] -> H+ [cytosol] + Lactose [periplasm]
   Genes: NP_355532.1 or NP_356157.1 or NP_356362.2

71. L-leucine transport via ABC system (periplasm)
   ATP [cytosol] + H2O [cytosol] + L-Leucine [periplasm] -> ADP [cytosol] + H+ [cytosol] + L-Leucine [cytosol] + Phosphate [cytosol]
   Genes: (NP_354575.2 and NP_354576.2 and NP_354577.1 and NP_354578.1) or (NP_355375.1 and NP_355376.2 and NP_355377.1 and NP_355378.1) or (NP_354417.1 and NP_354418.2 and NP_354420.2 and NP_396458.1 and NP_396459.1) or (NP_355232.1 and NP_355375.1 and NP_355376.2 and NP_355377.1 and NP_355378.1)

72. D-Malate transport via proton symport (2 H) (periplasm)
   2 H+ [periplasm] + D-Malate [periplasm] -> 2 H+ [cytosol] + D-Malate [cytosol]
   Genes: NP_357307.1

73. Malate transport via proton symport (2 H) (periplasm)
   2 H+ [periplasm] + L-Malate [periplasm] -> 2 H+ [cytosol] + L-Malate [cytosol]
   Genes: NP_357307.1

74. Methanol reversible transport via diffusion (periplasm)
   Methanol [periplasm] <-> Methanol [cytosol]
   Genes: none (spontaneous)

75. L-methionine transport via ABC system (periplasm)
   ATP [cytosol] + H2O [cytosol] + L-Methionine [periplasm] -> ADP [cytosol] + H+ [cytosol] + L-Methionine [cytosol] + Phosphate [cytosol]
   Genes: (NP_356169.1 and NP_356170.2) or (NP_356168.1 and NP_356169.1 and NP_356170.2) or (NP_354575.2 and NP_354576.2 and NP_354577.1 and NP_354578.1)

76. Methanesulfonate transport via ABC system (periplasm)
   ATP [cytosol] + H2O [cytosol] + Methanesulfonate [periplasm] -> ADP [cytosol] + H+ [cytosol] + Methanesulfonate [cytosol] + Phosphate [cytosol]
   Genes: (NP_354864.2 and NP_396605.1 and NP_396606.2) or (NP_396604.2 and NP_396605.1 and NP_396606.2)

77. Nitrate transport via ABC system (periplasm), EC 3.6.3.26
   ATP [cytosol] + H2O [cytosol] + Nitrate [periplasm] -> ADP [cytosol] + H+ [cytosol] + Nitrate [cytosol] + Phosphate [cytosol]
   Genes: NP_356729.2 and NP_356731.1

78. Nitrate transport in via proton symport (periplasm)
   H+ [periplasm] + Nitrate [periplasm] -> H+ [cytosol] + Nitrate [cytosol]
   Genes: NP_354063.2